Pathway: Thiamine metabolism - Caulobacter sp. FWC26
KEGG pathway cauf00730
Organism: Caulobacter sp. FWC26 (Prokaryotes > Bacteria > Alphaproteobacteria > Caulobacter)
The steps and any description are KEGG's general ones. This genome's genes are matched to them by orthology.
Only part of this genome's gene assignments is listed here.
Class: Metabolism > Metabolism of cofactors and vitamins

## Thiamine biosynthesis, prokaryotes, AIR (+ DXP/glycine) => TMP/TPP (module M00895, partly present)
1) Sulfur-carrier protein => Adenylyl-[sulfur-carrier protein]. Reaction R07459.
2) Adenylyl-[sulfur-carrier protein] => Thiocarboxy-[sulfur-carrier protein]. Reaction R07461.
3) New starting compound: Glycine => Iminoglycine. Glycine + Oxygen <=> Iminoglycine + Hydrogen peroxide (R07463, EC 1.4.3.19). Catalysed by glycine oxidase: CSW63_16660.
4) 1-Deoxy-D-xylulose 5-phosphate + Iminoglycine + Thiocarboxy-[sulfur-carrier protein] => 2-[(2R,5Z)-2-Carboxy-4-methylthiazol-5(2H)-ylidene]ethyl phosphate. Reaction R10247.
5) 2-[(2R,5Z)-2-Carboxy-4-methylthiazol-5(2H)-ylidene]ethyl phosphate => 2-(2-Carboxy-4-methylthiazol-5-yl)ethyl phosphate. Reaction R09977.
6) New starting compound: Aminoimidazole ribotide => 4-Amino-2-methyl-5-(phosphooxymethyl)pyrimidine. Aminoimidazole ribotide + S-Adenosyl-L-methionine <=> 4-Amino-2-methyl-5-(phosphooxymethyl)pyrimidine + 5'-Deoxyadenosine + L-Methionine + Formate + CO (R03472, EC 4.1.99.17). Catalysed by phosphomethylpyrimidine synthase: thiC (CSW63_10250).
7) 4-Amino-2-methyl-5-(phosphooxymethyl)pyrimidine => 4-Amino-5-hydroxymethyl-2-methylpyrimidine diphosphate. ATP + 4-Amino-2-methyl-5-(phosphooxymethyl)pyrimidine <=> ADP + 4-Amino-5-hydroxymethyl-2-methylpyrimidine diphosphate (R04509, EC 2.7.4.7). Catalysed by hydroxymethylpyrimidine/phosphomethylpyrimidine kinase: thiD (CSW63_19850).
8) 4-Amino-5-hydroxymethyl-2-methylpyrimidine diphosphate + 2-(2-Carboxy-4-methylthiazol-5-yl)ethyl phosphate => Thiamin monophosphate. 4-Amino-5-hydroxymethyl-2-methylpyrimidine diphosphate + 2-(2-Carboxy-4-methylthiazol-5-yl)ethyl phosphate <=> Thiamin monophosphate + Diphosphate + CO2 (R10712, EC 2.5.1.3). Catalysed by thiamine-phosphate pyrophosphorylase: thiE (CSW63_20055), CSW63_23105.
9) Thiamin monophosphate => Thiamin diphosphate. ATP + Thiamin monophosphate <=> ADP + Thiamin diphosphate (R00617, EC 2.7.4.16). Catalysed by thiamine-monophosphate kinase: thiL (CSW63_13955).

## Thiamine salvage pathway, HMP/HET => TMP (module M00899, partly present)
1) 5-(2-Hydroxyethyl)-4-methylthiazole => 4-Methyl-5-(2-phosphooxyethyl)thiazole. Reaction R04448.
2) New starting compound: 4-Amino-5-hydroxymethyl-2-methylpyrimidine => 4-Amino-2-methyl-5-(phosphooxymethyl)pyrimidine. ATP + 4-Amino-5-hydroxymethyl-2-methylpyrimidine <=> ADP + 4-Amino-2-methyl-5-(phosphooxymethyl)pyrimidine (R03471, EC 2.7.1.49). Catalysed by hydroxymethylpyrimidine/phosphomethylpyrimidine kinase: thiD.
3) 4-Amino-2-methyl-5-(phosphooxymethyl)pyrimidine => 4-Amino-5-hydroxymethyl-2-methylpyrimidine diphosphate. Reaction R04509 (thiD), as in step 7 of module M00895.
4) 4-Amino-5-hydroxymethyl-2-methylpyrimidine diphosphate + 4-Methyl-5-(2-phosphooxyethyl)thiazole => Thiamin monophosphate. 4-Amino-5-hydroxymethyl-2-methylpyrimidine diphosphate + 4-Methyl-5-(2-phosphooxyethyl)thiazole <=> Diphosphate + Thiamin monophosphate (R03223, EC 2.5.1.3). Catalysed by thiamine-phosphate pyrophosphorylase: thiE, CSW63_23105.

## Further reactions
- Thiamin diphosphate => Thiamin triphosphate. Thiamin diphosphate + ADP <=> Thiamin triphosphate + AMP (R11319, EC 2.7.4.3). Catalysed by adenylate kinase: CSW63_15545.
- D-Glyceraldehyde 3-phosphate + Pyruvate => 1-Deoxy-D-xylulose 5-phosphate. Pyruvate + D-Glyceraldehyde 3-phosphate <=> 1-Deoxy-D-xylulose 5-phosphate + CO2 (R05636, EC 2.2.1.7). Catalysed by 1-deoxy-D-xylulose-5-phosphate synthase: CSW63_10040.
- [Enzyme]-cysteine + L-Cysteine => [Enzyme]-S-sulfanylcysteine. [Enzyme]-cysteine + L-Cysteine <=> [Enzyme]-S-sulfanylcysteine + L-Alanine (R07460, EC 2.8.1.7). Catalysed by cysteine desulfurase: CSW63_12370.
